Gut microbiome atlas model msp_0733: Transport
Organism: Roseburia sp. CAG:471 (metagenomic species pangenome msp_0733)
157 reactions.
The model file names no subsystems; reactions are grouped by the subsystem or pathway that their identifiers have in BiGG, VMH, KEGG or MetaCyc, so a group may be only a fragment of its pathway.

1. t_Cl
   Cl- [boundary] <-> Cl- [cytosol]

2. t_Sulfate
   Sulfate [boundary] <-> Sulfate [cytosol]

3. t_Cu2+
   Cu2+ [boundary] <-> Cu2+ [cytosol]

4. t_Mg
   Mg [boundary] <-> Mg [cytosol]

5. t_Ca2+
   Ca2+ [boundary] <-> Ca2+ [cytosol]

6. t_NH3
   NH3 [boundary] <-> NH3 [cytosol]

7. t_H2O
   H2O [boundary] <-> H2O [cytosol]

8. t_Biomass
   Biomass [boundary] <-> Biomass [cytosol]

9. t_Butyrate
   Butyrate [boundary] <-> Butyrate [cytosol]

10. t_D-Lactate
   D-Lactate [boundary] <-> D-Lactate [cytosol]

11. t_Ethanol
   Ethanol [boundary] <-> Ethanol [cytosol]

12. t_Formate
   Formate [boundary] <-> Formate [cytosol]

13. t_H2
   H2 [boundary] <-> H2 [cytosol]

14. t_L-Lactate
   L-Lactate [boundary] <-> L-Lactate [cytosol]

15. t_Nitrite
   Nitrite [boundary] <-> Nitrite [cytosol]

16. t_Phosphate
   Phosphate [boundary] <-> Phosphate [cytosol]

17. t_Propionate
   Propionate [boundary] <-> Propionate [cytosol]

18. t_O2
   O2 [boundary] <-> O2 [cytosol]

19. t_D-Glucose
   D-Glucose [boundary] <-> D-Glucose [cytosol]

20. t_CO2
   CO2 [boundary] <-> CO2 [cytosol]

21. t_Acetate
   Acetate [boundary] <-> Acetate [cytosol]

22. t_Succinate
   Succinate [boundary] <-> Succinate [cytosol]

23. t_H2S
   H2S [boundary] <-> H2S [cytosol]

24. t_Fe2
   Fe2+ [boundary] <-> Fe2+ [cytosol]

25. t_fe3
   fe3 [boundary] <-> fe3 [cytosol]

26. t_Acetaldehyde
   Acetaldehyde [boundary] <-> Acetaldehyde [cytosol]

27. t_Adenosine
   Adenosine [boundary] <-> Adenosine [cytosol]

28. t_AMP
   AMP [boundary] <-> AMP [cytosol]

29. t_Amylotriose
   Amylotriose [boundary] <-> Amylotriose [cytosol]

30. t_BIOT
   BIOT [boundary] <-> BIOT [cytosol]

31. t_Choline
   Choline [boundary] <-> Choline [cytosol]

32. t_Cytidine
   Cytidine [boundary] <-> Cytidine [cytosol]

33. t_Cytosine
   Cytosine [boundary] <-> Cytosine [cytosol]

34. t_DAlanine
   D-Alanine [boundary] <-> D-Alanine [cytosol]

35. t_Deoxyadenosine
   Deoxyadenosine [boundary] <-> Deoxyadenosine [cytosol]

36. t_Deoxycytidine
   Deoxycytidine [boundary] <-> Deoxycytidine [cytosol]

37. t_Deoxyguanosine
   Deoxyguanosine [boundary] <-> Deoxyguanosine [cytosol]

38. t_Deoxyinosine
   Deoxyinosine [boundary] <-> Deoxyinosine [cytosol]

39. t_Deoxyuridine
   Deoxyuridine [boundary] <-> Deoxyuridine [cytosol]

40. t_DRibose
   D-Ribose [boundary] <-> D-Ribose [cytosol]

41. t_DSerine
   D-Serine [boundary] <-> D-Serine [cytosol]

42. t_GLUM
   GLUM [boundary] <-> GLUM [cytosol]

43. t_Glycerol
   Glycerol [boundary] <-> Glycerol [cytosol]

44. t_GSH
   GSH [boundary] <-> GSH [cytosol]

45. t_Guanine
   Guanine [boundary] <-> Guanine [cytosol]

46. t_H2S2O3
   H2S2O3 [boundary] <-> H2S2O3 [cytosol]

47. t_Heme
   Heme [boundary] <-> Heme [cytosol]

48. t_Homocysteine
   Homocysteine [boundary] <-> Homocysteine [cytosol]

49. t_HYXN
   HYXN [boundary] <-> HYXN [cytosol]

50. t_Inosine
   Inosine [boundary] <-> Inosine [cytosol]

51. t_LACT
   LACT [boundary] <-> LACT [cytosol]

52. t_LAlanine
   L-Alanine [boundary] <-> L-Alanine [cytosol]

53. t_LArabinose
   L-Arabinose [boundary] <-> L-Arabinose [cytosol]

54. t_LArginine
   L-Arginine [boundary] <-> L-Arginine [cytosol]

55. t_LAsparagine
   L-Asparagine [boundary] <-> L-Asparagine [cytosol]

56. t_LAspartate
   L-Aspartate [boundary] <-> L-Aspartate [cytosol]

57. t_LCysteine
   L-Cysteine [boundary] <-> L-Cysteine [cytosol]

58. t_LGlutamate
   L-Glutamate [boundary] <-> L-Glutamate [cytosol]

59. t_LGlutamine
   L-Glutamine [boundary] <-> L-Glutamine [cytosol]

60. t_LHistidine
   L-Histidine [boundary] <-> L-Histidine [cytosol]

61. t_LInositol
   L-Inositol [boundary] <-> L-Inositol [cytosol]

62. t_LIsoleucine
   L-Isoleucine [boundary] <-> L-Isoleucine [cytosol]

63. t_LLeucine
   L-Leucine [boundary] <-> L-Leucine [cytosol]

64. t_LLysine
   L-Lysine [boundary] <-> L-Lysine [cytosol]

65. t_LMethionine
   L-Methionine [boundary] <-> L-Methionine [cytosol]

66. t_LPhenylalanine
   L-Phenylalanine [boundary] <-> L-Phenylalanine [cytosol]

67. t_LThreonine
   L-Threonine [boundary] <-> L-Threonine [cytosol]

68. t_LTryptophan
   L-Tryptophan [boundary] <-> L-Tryptophan [cytosol]

69. t_LTyrosine
   L-Tyrosine [boundary] <-> L-Tyrosine [cytosol]

70. t_LValine
   L-Valine [boundary] <-> L-Valine [cytosol]

71. t_Maltose
   Maltose [boundary] <-> Maltose [cytosol]

72. t_Niacin
   Niacin [boundary] <-> Niacin [cytosol]

73. t_Ornithine
   Ornithine [boundary] <-> Ornithine [cytosol]

74. t_PPi
   PPi [boundary] <-> PPi [cytosol]

75. t_Pyridoxol
   Pyridoxol [boundary] <-> Pyridoxol [cytosol]

76. t_XAN
   XAN [boundary] <-> XAN [cytosol]

77. t_5Deoxyadenosine
   5'-Deoxyadenosine [boundary] <-> 5'-Deoxyadenosine [cytosol]

78. t_Acetoacetate
   Acetoacetate [boundary] <-> Acetoacetate [cytosol]

79. t_Calomide
   Calomide [boundary] <-> Calomide [cytosol]

80. t_Carnosine
   Carnosine [boundary] <-> Carnosine [cytosol]

81. t_Cbl
   Cbl [boundary] <-> Cbl [cytosol]

82. t_Citrate
   Citrate [boundary] <-> Citrate [cytosol]

83. t_CysGly
   Cys-Gly [boundary] <-> Cys-Gly [cytosol]

84. t_Glycine
   Glycine [boundary] <-> Glycine [cytosol]

85. t_Glycolaldehyde
   Glycolaldehyde [boundary] <-> Glycolaldehyde [cytosol]

86. t_LProline
   L-Proline [boundary] <-> L-Proline [cytosol]

87. t_Maltohexaose
   Maltohexaose [boundary] <-> Maltohexaose [cytosol]

88. t_Methanol
   Methanol [boundary] <-> Methanol [cytosol]

89. t_NAcetylDglucosamine
   N-Acetyl-D-glucosamine [boundary] <-> N-Acetyl-D-glucosamine [cytosol]

90. t_PM
   PM [boundary] <-> PM [cytosol]

91. t_Putrescine
   Putrescine [boundary] <-> Putrescine [cytosol]

92. t_Pyridoxal
   Pyridoxal [boundary] <-> Pyridoxal [cytosol]

93. t_Riboflavin
   Riboflavin [boundary] <-> Riboflavin [cytosol]

94. t_Salicin
   Salicin [boundary] <-> Salicin [cytosol]

95. t_Sorbitol
   Sorbitol [boundary] <-> Sorbitol [cytosol]

96. t_Spermidine
   Spermidine [boundary] <-> Spermidine [cytosol]

97. t_Sucrose
   Sucrose [boundary] <-> Sucrose [cytosol]

98. t_Taurine
   Taurine [boundary] <-> Taurine [cytosol]

99. t_Thiamin
   Thiamin [boundary] <-> Thiamin [cytosol]

100. t_Thyminose
   Thyminose [boundary] <-> Thyminose [cytosol]

101. t_TRHL
   TRHL [boundary] <-> TRHL [cytosol]

102. t_Uracil
   Uracil [boundary] <-> Uracil [cytosol]

103. t_Uridine
   Uridine [boundary] <-> Uridine [cytosol]

104. t_Ursin
   Ursin [boundary] <-> Ursin [cytosol]

105. t_Mn2+
   Mn2+ [boundary] <-> Mn2+ [cytosol]

106. t_Formaldehyde
   Formaldehyde [boundary] <-> Formaldehyde [cytosol]

107. t_Fumarate
   Fumarate [boundary] <-> Fumarate [cytosol]

108. t_Adenine
   Adenine [boundary] <-> Adenine [cytosol]

109. t_Nicotinamide
   Nicotinamide [boundary] <-> Nicotinamide [cytosol]

110. t_Co2+
   Co2+ [boundary] <-> Co2+ [cytosol]

111. t_D-Glutamate
   D-Glutamate [boundary] <-> D-Glutamate [cytosol]

112. t_Chorismate
   Chorismate [boundary] <-> Chorismate [cytosol]

113. t_Folate
   Folate [boundary] <-> Folate [cytosol]

114. t_N-Acetyl-D-mannosamine
   N-Acetyl-D-mannosamine [boundary] <-> N-Acetyl-D-mannosamine [cytosol]

115. t_Siroheme
   Siroheme [boundary] <-> Siroheme [cytosol]

116. t_Menaquinone 7
   Menaquinone 7 [boundary] <-> Menaquinone 7 [cytosol]

117. NADH dehydrogenase (menaquinone-7 & 4 protons) (rxn13727), EC 1.6.5.3
   NADH [cytosol] + 5 H+ [cytosol] + Menaquinone 7 [cytosol] -> NAD [cytosol] + mql7 [cytosol] + 4 H+ [extracellularC]

118. NADH dehydrogenase (Menaquinone 7 & 2 protons) (rxn12665)
   NADH [cytosol] + 3 H+ [cytosol] + Menaquinone 7 [cytosol] -> NAD [cytosol] + mql7 [cytosol] + 2 H+ [extracellularC]

119. t_2-Demethylmenaquinone 8
   2-Demethylmenaquinone 8 [boundary] <-> 2-Demethylmenaquinone 8 [cytosol]

120. NADH dehydrogenase (demethylmenaquinone-8 & 3 protons) (periplasm) (rxn08974), EC 1.6.5.3
   NADH [cytosol] + 2-Demethylmenaquinone 8 [cytosol] + H+ [extracellularC] -> NAD [cytosol] + 2-Demethylmenaquinol 8 [cytosol]

121. NADH dehydrogenase (demethylmenaquinone-8 & 2.8 protons) (rxn10124), EC 1.6.5.3
   NADH [cytosol] + 3.8 H+ [cytosol] + 2-Demethylmenaquinone 8 [cytosol] -> NAD [cytosol] + 2-Demethylmenaquinol 8 [cytosol] + 2.8 H+ [extracellularC]

122. t_Menaquinone 8
   Menaquinone 8 [boundary] <-> Menaquinone 8 [cytosol]

123. NADH dehydrogenase (menaquinone-8 & 3 protons) (periplasm) (rxn08973), EC 1.6.5.3
   NADH [cytosol] + 4 H+ [cytosol] + Menaquinone 8 [cytosol] -> NAD [cytosol] + Menaquinol 8 [cytosol] + 3 H+ [extracellularC]

124. NADH dehydrogenase (menaquinone-8 & 2 protons) (rxn10123), EC 1.6.5.3
   NADH [cytosol] + 3 H+ [cytosol] + Menaquinone 8 [cytosol] -> NAD [cytosol] + Menaquinol 8 [cytosol] + 2 H+ [extracellularC]

125. t_Ubiquinone-8
   Ubiquinone-8 [boundary] <-> Ubiquinone-8 [cytosol]

126. t_2-Oxobutyrate
   2-Oxobutyrate [boundary] <-> 2-Oxobutyrate [cytosol]

127. t_3MOP
   3MOP [boundary] <-> 3MOP [cytosol]

128. t_Neu5Ac
   Neu5Ac [boundary] <-> Neu5Ac [cytosol]

129. t_Glycerol-3-phosphate
   Glycerol-3-phosphate [boundary] <-> Glycerol-3-phosphate [cytosol]

130. t_H+
   H+ [boundary] <-> H+ [cytosol]

131. t_indol
   indol [boundary] <-> indol [cytosol]

132. t_Nicotinamide ribonucleotide
   Nicotinamide ribonucleotide [boundary] <-> Nicotinamide ribonucleotide [cytosol]

133. t_PAN
   PAN [boundary] <-> PAN [cytosol]

134. t_Pyridoxal phosphate
   Pyridoxal phosphate [boundary] <-> Pyridoxal phosphate [cytosol]

135. t_Zn2+
   Zn2+ [boundary] <-> Zn2+ [cytosol]

136. t_1,2-Diacyl-sn-glycerol dioctadecanoyl
   1,2-Diacyl-sn-glycerol dioctadecanoyl [boundary] <-> 1,2-Diacyl-sn-glycerol dioctadecanoyl [cytosol]

137. t_meso-2,6-Diaminopimelate
   meso-2,6-Diaminopimelate [boundary] <-> meso-2,6-Diaminopimelate [cytosol]

138. t_L-Serine
   L-Serine [boundary] <-> L-Serine [cytosol]

139. t_D-Fructose
   D-Fructose [boundary] <-> D-Fructose [cytosol]

140. t_D-Mannose
   D-Mannose [boundary] <-> D-Mannose [cytosol]

141. t_Cholesterol
   Cholesterol [boundary] <-> Cholesterol [cytosol]

142. t_beta D-Galactose
   beta D-Galactose [boundary] <-> beta D-Galactose [cytosol]

143. t_L-Fucose
   L-Fucose [boundary] <-> L-Fucose [cytosol]

144. t_Arabinan
   Arabinan [boundary] <-> Arabinan [cytosol]

145. t_Starch
   Starch [boundary] <-> Starch [cytosol]

146. t_octanoate
   octanoate [boundary] <-> octanoate [cytosol]

147. t_Melibiose
   Melibiose [boundary] <-> Melibiose [cytosol]

148. t_Amylose
   Amylose [boundary] <-> Amylose [cytosol]

149. t_Raffinose_Melitose
   Melitose [boundary] <-> Melitose [cytosol]

150. t_Isovaleric_acid
   Isovaleric acid [boundary] <-> Isovaleric acid [cytosol]

151. t_H2O2
   H2O2 [boundary] <-> H2O2 [cytosol]

152. NADH dehydrogenase (ubiquinone-8 & 3 protons) (periplasm) (rxn08972), EC 1.6.5.3
   NADH [cytosol] + 4 H+ [cytosol] + Ubiquinone-8 [cytosol] -> NAD [cytosol] + Ubiquinol-8 [cytosol] + 3 H+ [extracellularC]

153. NADH:ubiquinone oxidoreductase (rxn06111), EC 1.6.5.3, 1.6.99.3
   QH2 [cytosol] -> Q [cytosol] + 2 H+ [extracellularC]

154. NADH dehydrogenase (ubiquinone-8 & 4 protons) (rxn13726), EC 1.6.5.3
   NADH [cytosol] + 5 H+ [cytosol] + Ubiquinone-8 [cytosol] -> NAD [cytosol] + Ubiquinol-8 [cytosol] + 4 H+ [extracellularC]

155. NADH dehydrogenase (methylmenaquinone-7 & 4 protons) (rxn13729), EC 1.6.5.3
   NADH [cytosol] + 5 H+ [cytosol] + methylmenaquinone 7 [cytosol] -> NAD [cytosol] + methymenaquinol 7 [cytosol] + 4 H+ [extracellularC]

156. NADH dehydrogenase (ubiquinone-8 & 3.5 protons) (rxn10122), EC 1.6.5.3
   NADH [cytosol] + 4.5 H+ [cytosol] + Ubiquinone-8 [cytosol] -> NAD [cytosol] + Ubiquinol-8 [cytosol] + 3.5 H+ [extracellularC]

157. t_Sulfite
   Sulfite [boundary] <-> Sulfite [cytosol]